AGORA2 Escherichia coli P0304777 7: Heme synthesis
Organism: Escherichia coli P0304777 7
9 reactions and 8 genes.

1. Ferrochelatase, Cytosol
   Fe2+ + Protoporphyrin → 2 H+ + Protoheme  (cytosol)
   Genes: ECP03047777_RS21470

2. Heme O synthase, EC 2.5.1.-
   Farnesyl diphosphate + H2O + Protoheme → Heme O + Diphosphate  (cytosol)
   Genes: ECP03047777_RS21705

3. glutamate-1-semialdehyde aminotransferase, EC 5.4.3.8
   L-Glutamate 1-semialdehyde ⇌ 5-Amino-4-oxopentanoate  (cytosol)
   Genes: ECP03047777_RS22860

4. Porphobilinogen Synthase, EC 4.2.1.24
   2 5-Amino-4-oxopentanoate → 2 H2O + H+ + Porphobilinogen  (cytosol)
   Genes: ECP03047777_RS21975

5. Hydroxymethylbilane Synthase, EC 2.5.1.61, 4.3.1.8
   H2O + 4 Porphobilinogen → Hydroxymethylbilane + 4 Ammonium  (cytosol)
   Genes: ECP03047777_RS04715

6. Uroporphyrinogen-Iii Synthase, EC 4.2.1.75
   Hydroxymethylbilane → H2O + Uroporphyrinogen III  (cytosol)
   Genes: ECP03047777_RS04720

7. Uroporphyrinogen Decarboxylase (Uroporphyrinogen Iii), EC 4.1.1.37
   4 H+ + Uroporphyrinogen III → 4 CO2 + Coproporphyrinogen III  (cytosol)
   Genes: ECP03047777_RS03765

8. Coproporphyrinogen Oxidase (O2 Required), EC 1.3.3.3
   Coproporphyrinogen III + 2 H+ + O2 → 2 CO2 + 2 H2O + Protoporphyrinogen IX  (cytosol)
   Genes: ECP03047777_RS0124760

9. uroporphyrinogen decarboxylase (uroporphyrinogen I), EC 4.1.1.37
   UroporphyrinogenI + 4 H+ → 4 CO2 + Coproporphyrinogen I  (cytosol)
   Genes: ECP03047777_RS03765